SRR9275479.asm1 (Gibbons-Lab/2021_microbiome_course_data): Transport, Inner Membrane (part 2 of 2)
Organism: an organism or community that the file does not name
199 reactions and 94 genes.
The model file names no subsystems; reactions are grouped by the subsystem or pathway that their identifiers have in BiGG, VMH, KEGG or MetaCyc, so a group may be only a fragment of its pathway.

reaction | equation | compartment | EC | gene rule | PMID
Phosphatidate transport via ABC system (n-C12:0, periplasm) | ATP [cytosol] + H2O [cytosol] + 1,2-didodecanoyl-sn-glycerol 3-phosphate [cytosol] → ADP [cytosol] + H+ [cytosol] + 1,2-didodecanoyl-sn-glycerol 3-phosphate [periplasm] + Phosphate [cytosol] | several | - | k141_30_13 | -
Phosphatidate transport via ABC system (n-C14:0, periplasm) | ATP [cytosol] + H2O [cytosol] + 1,2-ditetradecanoyl-sn-glycerol 3-phosphate [cytosol] → ADP [cytosol] + H+ [cytosol] + 1,2-ditetradecanoyl-sn-glycerol 3-phosphate [periplasm] + Phosphate [cytosol] | several | - | k141_30_13 | -
Phosphatidate transport via ABC system (n-C14:1, periplasm) | ATP [cytosol] + H2O [cytosol] + 1,2-ditetradec-7-enoyl-sn-glycerol 3-phosphate [cytosol] → ADP [cytosol] + H+ [cytosol] + 1,2-ditetradec-7-enoyl-sn-glycerol 3-phosphate [periplasm] + Phosphate [cytosol] | several | - | k141_30_13 | -
Phosphatidate transport via ABC system (n-C16:0, periplasm) | ATP [cytosol] + H2O [cytosol] + 1,2-dihexadecanoyl-sn-glycerol 3-phosphate [cytosol] → ADP [cytosol] + H+ [cytosol] + 1,2-dihexadecanoyl-sn-glycerol 3-phosphate [periplasm] + Phosphate [cytosol] | several | - | k141_30_13 | -
Phosphatidate transport via ABC system (n-C16:1, periplasm) | ATP [cytosol] + H2O [cytosol] + 1,2-dihexadec-9-enoyl-sn-glycerol 3-phosphate [cytosol] → ADP [cytosol] + H+ [cytosol] + 1,2-dihexadec-9-enoyl-sn-glycerol 3-phosphate [periplasm] + Phosphate [cytosol] | several | - | k141_30_13 | -
Phosphatidate transport via ABC system (n-C18:0, periplasm) | ATP [cytosol] + H2O [cytosol] + 1,2-dioctadecanoyl-sn-glycerol 3-phosphate [cytosol] → ADP [cytosol] + H+ [cytosol] + 1,2-dioctadecanoyl-sn-glycerol 3-phosphate [periplasm] + Phosphate [cytosol] | several | - | k141_30_13 | -
Phosphatidate transport via ABC system (n-C18:1, periplasm) | ATP [cytosol] + H2O [cytosol] + 1,2-dioctadec-11-enoyl-sn-glycerol 3-phosphate [cytosol] → ADP [cytosol] + H+ [cytosol] + 1,2-dioctadec-11-enoyl-sn-glycerol 3-phosphate [periplasm] + Phosphate [cytosol] | several | - | k141_30_13 | -
Phenylacetic acid transport via sodium symport MSF | Sodium [periplasm] + Phenylacetic acid [periplasm] ⇌ Sodium [cytosol] + Phenylacetic acid [cytosol] | several | - | - | -
Phosphatidylethanolamine transport via ABC system (n-C12:0, periplasm) | ATP [cytosol] + H2O [cytosol] + Phosphatidylethanolamine (didodecanoyl, n-C12:0) [cytosol] → ADP [cytosol] + H+ [cytosol] + Phosphatidylethanolamine (didodecanoyl, n-C12:0) [periplasm] + Phosphate [cytosol] | several | - | k141_30_13 | -
Phosphatidylethanolamine transport via ABC system (n-C14:0, periplasm) | ATP [cytosol] + H2O [cytosol] + Phosphatidylethanolamine (ditetradecanoyl, n-C14:0) [cytosol] → ADP [cytosol] + H+ [cytosol] + Phosphatidylethanolamine (ditetradecanoyl, n-C14:0) [periplasm] + Phosphate [cytosol] | several | - | k141_30_13 | -
Phosphatidylethanolamine transport via ABC system (n-C14:1, periplasm) | ATP [cytosol] + H2O [cytosol] + Phosphatidylethanolamine (ditetradec-7-enoyl, n-C14:1) [cytosol] → ADP [cytosol] + H+ [cytosol] + Phosphatidylethanolamine (ditetradec-7-enoyl, n-C14:1) [periplasm] + Phosphate [cytosol] | several | - | k141_30_13 | -
Phosphatidylethanolamine transport via ABC system (n-C16:0, periplasm) | ATP [cytosol] + H2O [cytosol] + Phosphatidylethanolamine (dihexadecanoyl, n-C16:0) [cytosol] → ADP [cytosol] + H+ [cytosol] + Phosphatidylethanolamine (dihexadecanoyl, n-C16:0) [periplasm] + Phosphate [cytosol] | several | - | k141_30_13 | -
Phosphatidylethanolamine transport via ABC system (n-C16:1, periplasm) | ATP [cytosol] + H2O [cytosol] + Phosphatidylethanolamine (dihexadec-9enoyl, n-C16:1) [cytosol] → ADP [cytosol] + H+ [cytosol] + Phosphatidylethanolamine (dihexadec-9enoyl, n-C16:1) [periplasm] + Phosphate [cytosol] | several | - | k141_30_13 | -
Phosphatidylethanolamine transport via ABC system (n-C18:0, periplasm) | ATP [cytosol] + H2O [cytosol] + Phosphatidylethanolamine (dioctadecanoyl, n-C18:0) [cytosol] → ADP [cytosol] + H+ [cytosol] + Phosphatidylethanolamine (dioctadecanoyl, n-C18:0) [periplasm] + Phosphate [cytosol] | several | - | k141_30_13 | -
Phosphatidylethanolamine transport via ABC system (n-C18:1, periplasm) | ATP [cytosol] + H2O [cytosol] + Phosphatidylethanolamine (dioctadec-11-enoyl, n-C18:1) [cytosol] → ADP [cytosol] + H+ [cytosol] + Phosphatidylethanolamine (dioctadec-11-enoyl, n-C18:1) [periplasm] + Phosphate [cytosol] | several | - | k141_30_13 | -
Phosphatidylglycerol transport via ABC system (n-C12:0, periplasm) | ATP [cytosol] + H2O [cytosol] + Phosphatidylglycerol (didodecanoyl, n-C12:0) [cytosol] → ADP [cytosol] + H+ [cytosol] + Phosphatidylglycerol (didodecanoyl, n-C12:0) [periplasm] + Phosphate [cytosol] | several | - | k141_30_13 | -
Phosphatidylglycerol transport via ABC system (n-C14:0, periplasm) | ATP [cytosol] + H2O [cytosol] + Phosphatidylglycerol (ditetradecanoyl, n-C14:0) [cytosol] → ADP [cytosol] + H+ [cytosol] + Phosphatidylglycerol (ditetradecanoyl, n-C14:0) [periplasm] + Phosphate [cytosol] | several | - | k141_30_13 | -
Phosphatidylglycerol transport via ABC system (n-C14:1, periplasm) | ATP [cytosol] + H2O [cytosol] + Phosphatidylglycerol (ditetradec-7-enoyl, n-C14:1) [cytosol] → ADP [cytosol] + H+ [cytosol] + Phosphatidylglycerol (ditetradec-7-enoyl, n-C14:1) [periplasm] + Phosphate [cytosol] | several | - | k141_30_13 | -
Phosphatidylglycerol transport via ABC system (n-C16:0, periplasm) | ATP [cytosol] + H2O [cytosol] + Phosphatidylglycerol (dihexadecanoyl, n-C16:0) [cytosol] → ADP [cytosol] + H+ [cytosol] + Phosphatidylglycerol (dihexadecanoyl, n-C16:0) [periplasm] + Phosphate [cytosol] | several | - | k141_30_13 | -
Phosphatidylglycerol transport via ABC system (n-C16:1, periplasm) | ATP [cytosol] + H2O [cytosol] + Phosphatidylglycerol (dihexadec-9-enoyl, n-C16:1) [cytosol] → ADP [cytosol] + H+ [cytosol] + Phosphatidylglycerol (dihexadec-9-enoyl, n-C16:1) [periplasm] + Phosphate [cytosol] | several | - | k141_30_13 | -
Phosphatidylglycerol transport via ABC system (n-C18:0, periplasm) | ATP [cytosol] + H2O [cytosol] + Phosphatidylglycerol (dioctadecanoyl, n-C18:0) [cytosol] → ADP [cytosol] + H+ [cytosol] + Phosphatidylglycerol (dioctadecanoyl, n-C18:0) [periplasm] + Phosphate [cytosol] | several | - | k141_30_13 | -
Phosphatidylglycerol transport via ABC system (n-C18:1, periplasm) | ATP [cytosol] + H2O [cytosol] + Phosphatidylglycerol (dioctadec-11-enoyl, n-C18:1) [cytosol] → ADP [cytosol] + H+ [cytosol] + Phosphatidylglycerol (dioctadec-11-enoyl, n-C18:1) [periplasm] + Phosphate [cytosol] | several | - | k141_30_13 | -
Phosphatidylglycerophosphate transport via ABC system (n-C12:0, periplasm) | ATP [cytosol] + H2O [cytosol] + Phosphatidylglycerophosphate (didodecanoyl, n-C12:0) [cytosol] → ADP [cytosol] + H+ [cytosol] + Phosphatidylglycerophosphate (didodecanoyl, n-C12:0) [periplasm] + Phosphate [cytosol] | several | - | k141_30_13 | -
Phosphatidylglycerophosphate transport via ABC system (n-C14:0, periplasm) | ATP [cytosol] + H2O [cytosol] + Phosphatidylglycerophosphate (ditetradecanoyl, n-C14:0) [cytosol] → ADP [cytosol] + H+ [cytosol] + Phosphatidylglycerophosphate (ditetradecanoyl, n-C14:0) [periplasm] + Phosphate [cytosol] | several | - | k141_30_13 | -
Phosphatidylglycerophosphate transport via ABC system (n-C14:1, periplasm) | ATP [cytosol] + H2O [cytosol] + Phosphatidylglycerophosphate (ditetradec-7-enoyl, n-C14:1) [cytosol] → ADP [cytosol] + H+ [cytosol] + Phosphatidylglycerophosphate (ditetradec-7-enoyl, n-C14:1) [periplasm] + Phosphate [cytosol] | several | - | k141_30_13 | -
Phosphatidylglycerophosphate transport via ABC system (n-C16:0, periplasm) | ATP [cytosol] + H2O [cytosol] + Phosphatidylglycerophosphate (dihexadecanoyl, n-C16:0) [cytosol] → ADP [cytosol] + H+ [cytosol] + Phosphatidylglycerophosphate (dihexadecanoyl, n-C16:0) [periplasm] + Phosphate [cytosol] | several | - | k141_30_13 | -
Phosphatidylglycerophosphate transport via ABC system (n-C16:1, periplasm) | ATP [cytosol] + H2O [cytosol] + Phosphatidylglycerophosphate (dihexadec-9-enoyl, n-C16:1) [cytosol] → ADP [cytosol] + H+ [cytosol] + Phosphatidylglycerophosphate (dihexadec-9-enoyl, n-C16:1) [periplasm] + Phosphate [cytosol] | several | - | k141_30_13 | -
Phosphatidylglycerophosphate transport via ABC system (n-C18:0, periplasm) | ATP [cytosol] + H2O [cytosol] + Phosphatidylglycerophosphate (dioctadecanoyl, n-C18:0) [cytosol] → ADP [cytosol] + H+ [cytosol] + Phosphatidylglycerophosphate (dioctadecanoyl, n-C18:0) [periplasm] + Phosphate [cytosol] | several | - | k141_30_13 | -
Phosphatidylglycerophosphate transport via ABC system (n-C18:1, periplasm) | ATP [cytosol] + H2O [cytosol] + Phosphatidylglycerophosphate (dioctadec-11-enoyl, n-C18:1) [cytosol] → ADP [cytosol] + H+ [cytosol] + Phosphatidylglycerophosphate (dioctadec-11-enoyl, n-C18:1) [periplasm] + Phosphate [cytosol] | several | - | k141_30_13 | -
Na+/Propionate symporter (periplasm) | Sodium [periplasm] + Propionate (n-C3:0) [periplasm] → Sodium [cytosol] + Propionate (n-C3:0) [cytosol] | several | - | k141_35_35 | -
L-proline transport via ABC system (periplasm) | ATP [cytosol] + H2O [cytosol] + L-Proline [periplasm] → ADP [cytosol] + H+ [cytosol] + Phosphate [cytosol] + L-Proline [cytosol] | several | - | k141_28_118 or k141_30_50 or (k141_28_125 and k141_28_46 and k141_28_48) or (k141_28_181 and k141_28_182 and k141_28_183 and k141_28_184 and k141_28_185) | -
L-proline reversible transport via proton symport (periplasm) | H+ [periplasm] + L-Proline [periplasm] → H+ [cytosol] + L-Proline [cytosol] | several | - | k141_35_89 | -
Na+/Proline-L symporter (periplasm) | Sodium [periplasm] + L-Proline [periplasm] → Sodium [cytosol] + L-Proline [cytosol] | several | - | k141_35_35 | -
Putrescine transport via ABC system (periplasm) | ATP [cytosol] + H2O [cytosol] + Putrescine [periplasm] → ADP [cytosol] + H+ [cytosol] + Phosphate [cytosol] + Putrescine [cytosol] | several | 3.6.3.31 | k141_15_119 or k141_18_25 or k141_19_125 or k141_28_161 or k141_31_159 or k141_32_191 | -
Putrescine transport in via proton symport | H+ [periplasm] + Putrescine [periplasm] → H+ [cytosol] + Putrescine [cytosol] | several | - | k141_28_136 | -
Quinate transport (periplasm) | Quinate [periplasm] ⇌ Quinate [cytosol] | several | - | - | -
Quinateproton symport transport | H+ [periplasm] + Quinate [periplasm] → H+ [cytosol] + Quinate [cytosol] | several | - | k141_35_85 | -
R 3 Hydroxy acid transport diffusion C101   periplasm | 3 Hydroxy 4Z decenic acid [periplasm] ⇌ 3 Hydroxy 4Z decenic acid [cytosol] | several | - | - | -
R 3 Hydroxy acid transport diffusion C80   periplasm | 3 hydroxyoctanoic acid [periplasm] ⇌ 3 hydroxyoctanoic acid [cytosol] | several | - | - | -
D-ribose transport via ABC system (periplasm) | ATP [cytosol] + H2O [cytosol] + D-Ribose [periplasm] → ADP [cytosol] + H+ [cytosol] + Phosphate [cytosol] + D-Ribose [cytosol] | several | 3.6.3.17 | k141_15_74 or k141_28_217 or k141_32_204 | -
Salmochelin S4 transport via ABC system periplasm | ATP [cytosol] + H2O [cytosol] + Salmochelin-S4 [cytosol] → ADP [cytosol] + H+ [cytosol] + Phosphate [cytosol] + Salmochelin-S4 [periplasm] | several | - | k141_30_14 | -
L-serine via sodium symport (periplasm) | Sodium [periplasm] + L-Serine [periplasm] → Sodium [cytosol] + L-Serine [cytosol] | several | - | k141_28_150 | -
Shikimate transport in via proton symport (periplasm) | H+ [periplasm] + Shikimate [periplasm] → H+ [cytosol] + Shikimate [cytosol] | several | - | k141_35_85 | -
Sulfite transport via ABC system (periplasm) | ATP [cytosol] + H2O [cytosol] + Sulfite [periplasm] → ADP [cytosol] + H+ [cytosol] + Phosphate [cytosol] + Sulfite [cytosol] | several | - | k141_28_24 or (k141_30_42 and k141_31_159) | -
Sucrose transport via PEP:Pyr  (periplasm) | Phosphoenolpyruvate [cytosol] + Sucrose [periplasm] → Pyruvate [cytosol] + Sucrose 6-phosphate [cytosol] | several | - | k141_35_168 | -
L-threonine transport via ABC system (periplasm) | ATP [cytosol] + H2O [cytosol] + L-Threonine [periplasm] → ADP [cytosol] + H+ [cytosol] + Phosphate [cytosol] + L-Threonine [cytosol] | several | - | k141_28_181 and k141_28_182 and k141_28_183 and k141_28_184 | -
L-threonine  via sodium symport (periplasm) | Sodium [periplasm] + L-Threonine [periplasm] → Sodium [cytosol] + L-Threonine [cytosol] | several | - | k141_28_150 | -
Trinitrotoluene transport via diffusion  periplasm to cytosol  irreversible | 2 4 6 Trinitrotoluene [periplasm] → 2 4 6 Trinitrotoluene [cytosol] | several | - | - | -
Trehalose transport via PEP:Pyr PTS (periplasm) | Phosphoenolpyruvate [cytosol] + Trehalose [periplasm] → Pyruvate [cytosol] + Alpha,alpha'-Trehalose 6-phosphate [cytosol] | several | 2.7.1.69 | k141_28_265 or k141_35_168 | -
UHBZ1t LPAREN pp RPAREN | 4-Hydroxybenzoate [periplasm] + H+ [periplasm] → 4-Hydroxybenzoate [cytosol] + H+ [cytosol] | several | - | k141_31_107 | -
Uric acid transporter | H+ [periplasm] + Urate [periplasm] → H+ [cytosol] + Urate [cytosol] | several | - | k141_15_124 | -
Uracil transport in via proton symport (periplasm) | H+ [periplasm] + Uracil [periplasm] → H+ [cytosol] + Uracil [cytosol] | several | - | k141_15_124 or k141_5_4 | -
Urea transport via facilitate diffusion (periplasm) | Urea [periplasm] ⇌ Urea [cytosol] | several | - | k141_19_109 | -
L-valine transport via ABC system (periplasm) | ATP [cytosol] + H2O [cytosol] + L-Valine [periplasm] → ADP [cytosol] + H+ [cytosol] + Phosphate [cytosol] + L-Valine [cytosol] | several | - | (k141_28_125 and k141_28_46 and k141_28_48) or (k141_28_181 and k141_28_182 and k141_28_183 and k141_28_184) | -
Xanthine transport in via proton symport (periplasm) | H+ [periplasm] + Xanthine [periplasm] → H+ [cytosol] + Xanthine [cytosol] | several | - | k141_15_124 or k141_5_4 | -
Xanthine reversible transport (periplasm) | Xanthine [periplasm] ⇌ Xanthine [cytosol] | several | - | - | -
D-xylose transport via ABC system (periplasm) | ATP [cytosol] + H2O [cytosol] + D-Xylose [periplasm] → ADP [cytosol] + H+ [cytosol] + Phosphate [cytosol] + D-Xylose [cytosol] | several | - | k141_32_204 | -
D-xylose transport in via proton symport (periplasm) | H+ [periplasm] + D-Xylose [periplasm] → H+ [cytosol] + D-Xylose [cytosol] | several | - | k141_30_16 or k141_31_219 or k141_33_4 | -
Autoinducer-2 ABC transporter | ATP [cytosol] + H2O [cytosol] + (2R,4S)-2-methyl-2,3,3,4-tetrahydroxytetrahydrofuran [periplasm] → ADP [cytosol] + H+ [cytosol] + (2R,4S)-2-methyl-2,3,3,4-tetrahydroxytetrahydrofuran [cytosol] + Phosphate [cytosol] | several | - | k141_15_74 | -
Quorum signal AI-2 exporter | (2R,4S)-2-methyl-2,3,3,4-tetrahydroxytetrahydrofuran [cytosol] → (2R,4S)-2-methyl-2,3,3,4-tetrahydroxytetrahydrofuran [periplasm] | several | - | - | -
L-arabinose transport via ABC system (periplasm) | L-Arabinose [periplasm] + ATP [cytosol] + H2O [cytosol] → ADP [cytosol] + L-Arabinose [cytosol] + H+ [cytosol] + Phosphate [cytosol] | several | 3.6.3.17 | k141_15_74 | -
L-arabinose transport via proton antiport (periplasm) | L-Arabinose [cytosol] + H+ [periplasm] → L-Arabinose [periplasm] + H+ [cytosol] | several | - | k141_28_41 or k141_31_167 | -
L-arabinose transport via proton symport (periplasm) | L-Arabinose [periplasm] + H+ [periplasm] → L-Arabinose [cytosol] + H+ [cytosol] | several | - | k141_30_16 | -
Cadmium (Cd+2) transport out via proton antiport (periplasm) | Cadmium [cytosol] + H+ [periplasm] + Potassium [periplasm] → Cadmium [periplasm] + H+ [cytosol] + Potassium [cytosol] | several | - | k141_31_152 | -
Ammonium transport out via K+ antiport (periplasm) | Potassium [cytosol] + Ammonium [periplasm] → Potassium [periplasm] + Ammonium [cytosol] | several | - | k141_35_120 | -
Cobalt transport out via proton antiporter (periplasm) | Co2+ [cytosol] + H+ [periplasm] + Potassium [periplasm] → Co2+ [periplasm] + H+ [cytosol] + Potassium [cytosol] | several | - | k141_31_152 | -
Nickel transport out via antiport (periplasm) | H+ [periplasm] + Potassium [periplasm] + Nickel [cytosol] → H+ [cytosol] + Potassium [cytosol] + Nickel [periplasm] | several | - | k141_31_152 | -
Zinc transport out via antiport (periplasm) | H+ [periplasm] + Potassium [periplasm] + Zinc [cytosol] → H+ [cytosol] + Potassium [cytosol] + Zinc [periplasm] | several | - | k141_31_152 | -
Choline transport via ABC system (periplasm) | ATP [cytosol] + Choline [periplasm] + H2O [cytosol] → ADP [cytosol] + Choline [cytosol] + H+ [cytosol] + Phosphate [cytosol] | several | - | k141_15_59 or k141_28_161 | -
Choline transport via proton antiport (periplasm) | Choline [cytosol] + H+ [periplasm] → Choline [periplasm] + H+ [cytosol] | several | - | - | -
D-carnitine transport via ABC system (periplasm) | ATP [cytosol] + D-Carnitine [periplasm] + H2O [cytosol] → ADP [cytosol] + D-Carnitine [cytosol] + H+ [cytosol] + Phosphate [cytosol] | several | - | k141_30_50 | -
L-carnitine/D-carnitine antiporter (periplasm) | D-Carnitine [cytosol] + L-Carnitine [periplasm] → D-Carnitine [periplasm] + L-Carnitine [cytosol] | several | - | - | -
Chromate transport via ABC system (periplasm) | ATP [cytosol] + Chromate [periplasm] + H2O [cytosol] → ADP [cytosol] + Chromate [cytosol] + H+ [cytosol] + Phosphate [cytosol] | several | - | k141_28_24 or (k141_30_42 and k141_31_159) | -
Chromate transport out via proton antiport (cytoplasm to periplasm) | Chromate [cytosol] + H+ [periplasm] → Chromate [periplasm] + H+ [cytosol] | several | - | - | -
L-cysteine export via ABC system (cytoplasm to periplasm) | ATP [cytosol] + L-Cysteine [cytosol] + H2O [cytosol] → ADP [cytosol] + L-Cysteine [periplasm] + H+ [cytosol] + Phosphate [cytosol] | several | 3.6.3.21 | k141_14_8 or k141_35_99 or (k141_14_8 and k141_21_1) | -
L-cysteine uptake via ABC system (periplasm) | ATP [cytosol] + L-Cysteine [periplasm] + H2O [cytosol] → ADP [cytosol] + L-Cysteine [cytosol] + H+ [cytosol] + Phosphate [cytosol] | several | 3.6.3.21 | (k141_28_124 and k141_28_50) or (k141_28_123 and k141_28_124 and k141_28_50) | -
D-arabinose transport via proton symport (periplasm) | D Arabinose [periplasm] + H+ [periplasm] → D Arabinose [cytosol] + H+ [cytosol] | several | - | k141_30_16 | -
D-arabinose transport via proton antiport (periplasm) | D Arabinose [cytosol] + H+ [periplasm] → D Arabinose [periplasm] + H+ [cytosol] | several | - | - | -
Glycine betaine transport via ABC system (periplasm) | ATP [cytosol] + Glycine betaine [periplasm] + H2O [cytosol] → ADP [cytosol] + Glycine betaine [cytosol] + H+ [cytosol] + Phosphate [cytosol] | several | - | k141_15_59 or k141_28_161 | -
Glycine betaine transport via proton antiport (periplasm) | Glycine betaine [cytosol] + H+ [periplasm] → Glycine betaine [periplasm] + H+ [cytosol] | several | - | - | -
Glycine transport in via proton symport (periplasm) | Glycine [periplasm] + H+ [periplasm] → Glycine [cytosol] + H+ [cytosol] | several | - | k141_35_93 | -
Glycine transport via facillitated diffusion | Glycine [cytosol] ⇌ Glycine [periplasm] | several | - | k141_19_109 | -
Glutathione export via ABC system (cytoplasm to periplasm) | ATP [cytosol] + Reduced glutathione [cytosol] + H2O [cytosol] → ADP [cytosol] + Reduced glutathione [periplasm] + H+ [cytosol] + Phosphate [cytosol] | several | - | k141_14_8 or k141_30_13 or k141_35_99 or (k141_14_8 and k141_21_1) | -
Reduced glutathione via ABC system (periplasm) | ATP [cytosol] + Reduced glutathione [periplasm] + H2O [cytosol] → ADP [cytosol] + Reduced glutathione [cytosol] + H+ [cytosol] + Phosphate [cytosol] | several | - | (k141_31_128 and k141_31_96 and k141_31_97) or (k141_19_84 and k141_31_128 and k141_31_96 and k141_31_97) or (k141_31_128 and k141_31_96 and k141_31_97 and k141_31_98) | -
Lactose transport via proton aniport (periplasm) | H+ [periplasm] + Lactose [cytosol] → H+ [cytosol] + Lactose [periplasm] | several | - | k141_28_41 or k141_31_167 | -
Lactose transport via proton symport (periplasm) | H+ [periplasm] + Lactose [periplasm] → H+ [cytosol] + Lactose [cytosol] | several | - | k141_31_210 | -
Melibiose transport in via symport (periplasm) | H+ [periplasm] + Melibiose [periplasm] → H+ [cytosol] + Melibiose [cytosol] | several | - | k141_33_4 | -
Melibiose transport in via antiport (periplasm) | H+ [periplasm] + Melibiose [cytosol] → H+ [cytosol] + Melibiose [periplasm] | several | - | k141_28_41 or k141_31_167 | -
Manganese transport in via permease (no H+) | Manganese [cytosol] → Manganese [periplasm] | several | - | k141_19_80 | -
Manganese (Mn+2) transport in via proton symport (periplasm) | H+ [periplasm] + Manganese [periplasm] → H+ [cytosol] + Manganese [cytosol] | several | - | k141_14_19 or k141_35_212 | -
Protoheme transport via ABC system  periplasm to cytosol | ATP [cytosol] + H2O [cytosol] + Protoheme [periplasm] → ADP [cytosol] + H+ [cytosol] + Protoheme [cytosol] + Phosphate [cytosol] | several | - | k141_15_74 | -
Protoheme transport via ABC system (periplasm) | ATP [cytosol] + H2O [cytosol] + Protoheme [cytosol] → ADP [cytosol] + H+ [cytosol] + Protoheme [periplasm] + Phosphate [cytosol] | several | 3.6.3.41 | - | -
L-phenylalanine reversible transport via proton symport (periplasm) | H+ [periplasm] + L-Phenylalanine [periplasm] → H+ [cytosol] + L-Phenylalanine [cytosol] | several | - | k141_35_68 or k141_35_89 | -
L-phenylalanine transport out (periplasm) | L-Phenylalanine [cytosol] → L-Phenylalanine [periplasm] | several | - | k141_35_68 | -
Spermidine transport via ABC system (periplasm) | ATP [cytosol] + H2O [cytosol] + Spermidine [periplasm] → ADP [cytosol] + H+ [cytosol] + Phosphate [cytosol] + Spermidine [cytosol] | several | 3.6.3.31 | k141_15_119 or k141_18_25 or k141_28_161 | -
Spermidine transport out via proton antiport (periplasm) | H+ [periplasm] + Spermidine [cytosol] → H+ [cytosol] + Spermidine [periplasm] | several | - | - | -
L-tryptophan reversible transport via proton symport (periplasm) | H+ [periplasm] + L-Tryptophan [periplasm] → H+ [cytosol] + L-Tryptophan [cytosol] | several | - | k141_35_68 or k141_35_89 | -
L-tryptophan transport out (periplasm) | L-Tryptophan [cytosol] → L-Tryptophan [periplasm] | several | - | k141_35_68 | -
L-tyrosine reversible transport via proton symport (periplasm) | H+ [periplasm] + L-Tyrosine [periplasm] → H+ [cytosol] + L-Tyrosine [cytosol] | several | - | k141_35_68 or k141_35_89 | -
L-tyrosine transport out (periplasm) | L-Tyrosine [cytosol] → L-Tyrosine [periplasm] | several | - | k141_35_68 | -